One subsystem of 2702.503 (emmamglass/bacterialvaginosis_interactions), a genome-scale metabolic model of Gardnerella vaginalis: 63 reactions.
The model file names no subsystems; reactions are grouped by the subsystem or pathway that their identifiers have in BiGG, VMH, KEGG or MetaCyc, so a group may be only a fragment of its pathway.

1. GlcNAc-anhMurNAc tripeptide transport in via proton symport (periplasm)
   N-Acetyl-D-glucosamine(anhydrous)N-Acetylmuramyl-tripeptide [extracellular] + H+ [extracellular] ⇌ N-Acetyl-D-glucosamine(anhydrous)N-Acetylmuramyl-tripeptide [cytosol] + H+ [cytosol]

2. Co(III) Reductase: S. oneidensis
   methymenaquinol 7 [extracellular] + 2 Co3+ [extracellular] ⇌ methylmenaquinone 7 [cytosol] + 2 H+ [cytosol] + 2 Co2+ [cytosol]

3. cobalt (Co+2) transport out via proton antiport (periplasm)
   H+ [extracellular] + Co2+ [extracellular] ⇌ H+ [cytosol] + Co2+ [cytosol]

4. Fe (III) Reductase (methylmenaquinone 7: 2H per 2 e-)
   2 fe3 [extracellular] + methymenaquinol 7 [extracellular] ⇌ 2 Fe2+ [cytosol] + 2 H+ [cytosol] + methylmenaquinone 7 [cytosol]

5. Tetrathionate Reductase
   Tetrathionate [extracellular] + methymenaquinol 7 [extracellular] ⇌ 2 H2S2O3 [cytosol] + methylmenaquinone 7 [cytosol]

6. Trithionate Reductase
   Trithionate [extracellular] + Ubiquinol-8 [extracellular] ⇌ Sulfite [cytosol] + H2S2O3 [cytosol] + Ubiquinone-8 [cytosol]

7. prephenate transport
   Prephenate [extracellular] ⇌ Prephenate [cytosol]

8. Dipeptide transport (met-ala)
   L-met-L-ala [extracellular] ⇌ L-met-L-ala [cytosol]

9. Trans-Rxnavi-26524.Ce.Brachyexp.1-Kestotriose_1-Kestotriose
   1F-beta-D-Fructosylsucrose [extracellular] + H+ [extracellular] ⇌ 1F-beta-D-Fructosylsucrose [cytosol] + H+ [cytosol]

10. UDP-N-acetyl-D-glucosamine transport via diffusion (extracellular to periplasm)
   UDP-N-acetylglucosamine [extracellular] ⇌ UDP-N-acetylglucosamine [cytosol]

11. nitrite Reductase (Ubiquinole-8, periplasm)
   Nitrite [extracellular] + 3 Ubiquinol-8 [extracellular] + H+ [extracellular] → 3 Ubiquinone-8 [cytosol] + 2 H2O [cytosol] + NH3 [cytosol]

12. sphinganine 1-phosphate endoplasmic reticular transport
   Sphinganine 1-phosphate [extracellular] ⇌ Sphinganine 1-phosphate [cytosol]

13. Transport of dethiobiotin, mitochondrial
   Dethiobiotin [extracellular] ⇌ Dethiobiotin [cytosol]

14. TRANS-RXN0-480.cp
   Selenocysteine [extracellular] ⇌ Selenocysteine [cytosol]

15. Chloride/Proton Antiport
   2 Cl- [extracellular] + H+ [extracellular] ⇌ H+ [cytosol] + 2 Cl- [cytosol]

16. Acyl-[acyl-carrier-protein] transporter, mitochondrial
   hexadecanoyl-acp [extracellular] ⇌ hexadecanoyl-acp [cytosol]

17. all-trans-Octaprenyl diphosphate
   Farnesylfarnesylgeraniol [extracellular] ⇌ Farnesylfarnesylgeraniol [cytosol]

18. Light_rxn_1
   2 NADPH [cytosol] + O2 [cytosol] + 14 H+ [cytosol] → 2 H2O [extracellular] + 2 NADP [cytosol] + 12 H+ [extracellular]

19. L-Prolinylglycine transport via diffusion (extracellular to periplasm)
   L-Prolinylglycine [extracellular] ⇌ L-Prolinylglycine [cytosol]

20. Dipeptide transport (ala-gln)
   L-ala-L-gln [extracellular] ⇌ L-ala-L-gln [cytosol]

21. glycerophoglycerol transport via diffusion (extracellular to periplasm)
   Glycerophosphoglycerol [extracellular] ⇌ Glycerophosphoglycerol [cytosol]

22. Mitochondrial thiamine pyrophosphate carrier 1
   TPP [extracellular] ⇌ TPP [cytosol]

23. uracil transport via diffusion (extracellular to periplasm)
   Uracil [extracellular] ⇌ Uracil [cytosol]

24. Dihydropteroate mitochondrial transport via diffusion
   Dihydropteroate [extracellular] ⇌ Dihydropteroate [cytosol]

25. fructoselysine transporter via diffusion (extracellular)
   fructoselysine [extracellular] ⇌ fructoselysine [cytosol]

26. Intracellular_FADH2_transport
   FADH2 [extracellular] ⇌ FADH2 [cytosol]

27. TRANS-RXN0-479.cp
   Selenite [extracellular] + H2O [extracellular] + ATP [cytosol] ⇌ ADP [cytosol] + Phosphate [cytosol] + H+ [cytosol] + Selenite [cytosol]

28. D-alanyl-D-alanine (DalaDala) transport via diffusion (extracellular to periplasm)
   Ala-Ala [extracellular] ⇌ Ala-Ala [cytosol]

29. magnesium (Mg+2) transport in/out via proton antiport (periplasm)
   2 H+ [extracellular] + Mg [extracellular] ⇌ 2 H+ [cytosol] + Mg [cytosol]

30. Dipeptide transport (gly-asn)
   gly-L-asn [extracellular] ⇌ gly-L-asn [cytosol]

31. Dicarboxylate/tricarboxylate carrier (oaa:cit)
   Oxaloacetate [extracellular] + Citrate [extracellular] ⇌ Citrate [cytosol] + Oxaloacetate [cytosol]

32. Quinolinate reversible mitochondrial transport
   Quinolinate [extracellular] ⇌ Quinolinate [cytosol]

33. Acyl-[acyl-carrier-protein] transporter, mitochondrial
   Acetyl-ACP [extracellular] ⇌ Acetyl-ACP [cytosol]

34. Dipeptide transport (ala-leu)
   L-ala-L-leu [extracellular] ⇌ L-ala-L-leu [cytosol]

35. 5-Methyltetrahydrofolate mitochondrial transport via diffusion
   5-Methyltetrahydrofolate [extracellular] ⇌ 5-Methyltetrahydrofolate [cytosol]

36. dAMP transport via diffusion (extracellular to periplasm)
   dAMP [extracellular] ⇌ dAMP [cytosol]

37. fatty acid peroxisomal transport
   tetracosanoate [extracellular] ⇌ tetracosanoate [cytosol]

38. calcium (Ca+2) transport via diffusion (extracellular to periplasm)
   Ca2+ [extracellular] ⇌ Ca2+ [cytosol]

39. Intracellular 3 Phospho D Glyceroyl Phosphate Transport Between Cytosol And Plastid
   1,3-Bisphospho-D-glycerate [extracellular] ⇌ 1,3-Bisphospho-D-glycerate [cytosol]

40. LalaDgluMdap (tripeptide) transport via diffusion (extracellular to periplasm)
   L-alanine-D-glutamate-meso-2,6-diaminoheptanedioate [extracellular] ⇌ L-alanine-D-glutamate-meso-2,6-diaminoheptanedioate [cytosol]

41. Farnesyl Pyrophosphate Transport
   Farnesyldiphosphate [extracellular] ⇌ Farnesyldiphosphate [cytosol]

42. electrogenic potassium:proton antiport
   2 H+ [extracellular] + K+ [extracellular] ⇌ 2 H+ [cytosol] + K+ [cytosol]

43. manganese transport in via proton symport, EC 2.A.55.-.-
   Mn2+ [extracellular] + H+ [extracellular] ⇌ Mn2+ [cytosol] + H+ [cytosol]

44. Dipeptide transport (ala-his)
   L-ala-L-his [extracellular] ⇌ L-ala-L-his [cytosol]

45. fatty acid peroxisomal transport via ABC system
   Tetradecenoyl-CoA [extracellular] + H2O [extracellular] + ATP [cytosol] ⇌ ADP [cytosol] + Phosphate [cytosol] + H+ [cytosol] + Tetradecenoyl-CoA [cytosol]

46. Aspartate transport via proton symport (2 H) (periplasm)
   L-Aspartate [extracellular] + 2 H+ [extracellular] ⇌ L-Aspartate [cytosol] + 2 H+ [cytosol]

47. Cotransport of L-methionine and H+
   2 L-Methionine [extracellular] + 2 H+ [extracellular] ⇌ 2 L-Methionine [cytosol] + 2 H+ [cytosol]

48. Trans-Rxnbwi-115637.Ce.Maizeexp.Ile_Ile
   H+ [extracellular] + L-Isoleucine [extracellular] ⇌ H+ [cytosol] + L-Isoleucine [cytosol]

49. L-asparagine transport via ABC system (periplasm), EC 3.6.3.21
   H2O [extracellular] + ATP [cytosol] + L-Asparagine [extracellular] → ADP [cytosol] + Phosphate [cytosol] + H+ [cytosol] + L-Asparagine [cytosol]

50. Trans-Rxnbwi-115637.Ce.Maizeexp.Tyr_Tyr, EC 2.A.3.1.-
   L-Tyrosine [extracellular] + H+ [extracellular] ⇌ H+ [cytosol] + L-Tyrosine [cytosol]

51. Cotransport of L-glycine and H+
   2 Glycine [extracellular] + 2 H+ [extracellular] ⇌ 2 Glycine [cytosol] + 2 H+ [cytosol]

52. Cotransport of L-serine and H+
   2 L-Serine [extracellular] + 2 H+ [extracellular] ⇌ 2 L-Serine [cytosol] + 2 H+ [cytosol]

53. Trans-Rxnbwi-115637.Ce.Maizeexp.Thr_Thr
   H+ [extracellular] + L-Threonine [extracellular] ⇌ H+ [cytosol] + L-Threonine [cytosol]

54. Cotransport of L-cysteine and H+
   2 H+ [extracellular] + 2 L-Cysteine [extracellular] ⇌ 2 H+ [cytosol] + 2 L-Cysteine [cytosol]

55. Cotransport of L-phenylalanine and H+
   2 L-Phenylalanine [extracellular] + 2 H+ [extracellular] ⇌ 2 L-Phenylalanine [cytosol] + 2 H+ [cytosol]

56. sodium independent glutamine/arginine exchange
   L-Arginine [extracellular] + L-Glutamine [extracellular] ⇌ L-Arginine [cytosol] + L-Glutamine [cytosol]

57. Cotransport of L-alanine and H+
   2 L-Alanine [extracellular] + 2 H+ [extracellular] ⇌ 2 L-Alanine [cytosol] + 2 H+ [cytosol]

58. Cotransport of L-leucine and H+
   2 H+ [extracellular] + 2 L-Leucine [extracellular] ⇌ 2 H+ [cytosol] + 2 L-Leucine [cytosol]

59. Cotransport of L-histidine and H+
   2 H+ [extracellular] + 2 L-Histidine [extracellular] ⇌ 2 H+ [cytosol] + 2 L-Histidine [cytosol]

60. Atp Phosphohydrolase (Polar-Amino-Acid-Importing), EC 3.6.3.21
   L-Lysine [extracellular] + H2O [extracellular] + ATP [cytosol] → ADP [cytosol] + Phosphate [cytosol] + L-Lysine [cytosol] + H+ [cytosol]

61. Trans-Rxnbwi-115637.Ce.Maizeexp.Trp_Trp, EC 2.A.3.1.-
   L-Tryptophan [extracellular] + H+ [extracellular] ⇌ L-Tryptophan [cytosol] + H+ [cytosol]

62. -
   L-Glutamate [extracellular] + L-Proline [extracellular] ⇌ L-Glutamate [cytosol] + L-Proline [cytosol]

63. L-Valine Transport In Via Sodium Symport
   L-Valine [extracellular] + Na+ [extracellular] ⇌ L-Valine [cytosol] + Na+ [cytosol]

Subsystem: Transport